Alternate Carbon and Nitrogen source, Nucleotide Metabolism in an organism or community that the file does not name
Subsystem of SRR9219900.asm1 (Gibbons-Lab/2021_microbiome_course_data), a genome-scale metabolic model of an organism or community that the file does not name. It holds 5 reactions and 2 genes.
The model file names no subsystems; reactions are grouped by the subsystem or pathway that their identifiers have in BiGG, VMH, KEGG or MetaCyc, so a group may be only a fragment of its pathway.

1. Beta ureidopropionase
   3-Ureidoisobutyrate + H2O + 2 H+ -> L-3-Amino-isobutanoate + CO2 + Ammonium  (cytosol)

2. Urate oxidase, EC 1.7.3.3
   H2O + O2 + Urate -> 5-Hydroxyisourate + Hydrogen peroxide + H+  (cytosol)
   Genes: k141_133_27

3. Hydroxyisourate hydrolase, EC 3.5.2.17
   5-Hydroxyisourate + H2O <-> 5-Hydroxy-2-oxo-4-ureido-2,5-dihydro-1H-imidazole-5-carboxylate  (cytosol)
   Genes: k141_188_5

4. 2 oxo 4 hydroxy 4 carboxy 5 ureidoimidazoline decarboxylase  alltn R producing
   5-Hydroxy-2-oxo-4-ureido-2,5-dihydro-1H-imidazole-5-carboxylate + H+ -> Allantoin + CO2  (cytosol)
   Genes: none (spontaneous)

5. Allantoin racemase
   Allantoin (alltn__R_c) <-> Allantoin (alltn_c)  (cytosol)

Genes: k141_188_5, k141_133_27